bin15.fa_assembly.RAST.mdl (vicru93/Community-scale-metabolic-modelling-in-AD): Terpenoid backbone biosynthesis
Organism: an organism or community that the file does not name
9 reactions and 10 genes.
The model file names no subsystems; reactions are grouped by the subsystem or pathway that their identifiers have in BiGG, VMH, KEGG or MetaCyc, so a group may be only a fragment of its pathway.

1. 1-Deoxy-D-xylulose-5-phosphate isomeroreductase, EC 1.1.1.267
   NADP + 2-C-methyl-D-erythritol4-phosphate <-> NADPH + H+ + 1-deoxy-D-xylulose5-phosphate  (cytosol)
   Genes: bin15.fa_assembly.RAST.CDS.1627 and bin15.fa_assembly.RAST.CDS.1627_mRNA

2. CTP: 2-C-Methyl-D-erythritol 4-phosphate cytidylyltransferase, EC 2.7.7.60
   CTP + 2-C-methyl-D-erythritol4-phosphate -> PPi + 4--cytidine5-diphospho-2-C-methyl-D-erythritol  (cytosol)
   Genes: bin15.fa_assembly.RAST.CDS.149_mRNA and bin15.fa_assembly.RAST.CDS.149

3. ATP:4-(Cytidine 5'-diphospho)-2-C-methyl-D-erythritol 2-phosphotransferase, EC 2.7.1.148
   ATP + 4--cytidine5-diphospho-2-C-methyl-D-erythritol -> ADP + H+ + 2-phospho-4--cytidine5-diphospho-2-C-methyl-D-erythritol  (cytosol)
   Genes: bin15.fa_assembly.RAST.CDS.25 and bin15.fa_assembly.RAST.CDS.25_mRNA and bin15.fa_assembly.RAST.CDS.1597 and bin15.fa_assembly.RAST.CDS.1597_mRNA

4. 2-Phospho-4-(cytidine 5'-diphospho)-2-C-methyl-D-erythritol CMP-lyase (cyclizing), EC 4.6.1.12
   2-phospho-4--cytidine5-diphospho-2-C-methyl-D-erythritol -> CMP + 2-C-methyl-D-erythritol2-4-cyclodiphosphate  (cytosol)

5. 1-hydroxy-2-methyl-2-(E)-butenyl 4-diphosphate reductase (dmpp), EC 1.17.1.2
   NADH + H+ + 1-Hydroxy-2-methyl-2-butenyl 4-diphosphate -> DMAPP + H2O + NAD  (cytosol)

6. Dimethylallyl-diphosphate:isopentenyl-diphosphate, EC 2.5.1.1
   Isopentenyldiphosphate + DMAPP -> PPi + H+ + Geranyldiphosphate  (cytosol)

7. Geranyl-diphosphate:isopentenyl-diphosphate geranyltrans-transferase, EC 2.5.1.10
   Isopentenyldiphosphate + Geranyldiphosphate -> PPi + H+ + Farnesyldiphosphate  (cytosol)
   Genes: bin15.fa_assembly.RAST.CDS.371_mRNA and bin15.fa_assembly.RAST.CDS.371

8. (2E,6E)-farnesyl-diphosphate:isopentenyl-diphosphate farnesyltranstransferase (adding 3 isopentenyl units), EC 2.5.1.83
   3 Isopentenyldiphosphate + Farnesyldiphosphate -> 3 PPi + 3 H+ + all-trans-Hexaprenyl diphosphate  (cytosol)

9. isopentenyl-diphosphate:NAD(P)+ oxidoreductase, EC 1.17.1.2
   NADPH + H+ + 1-Hydroxy-2-methyl-2-butenyl 4-diphosphate -> H2O + NADP + Isopentenyldiphosphate  (cytosol)

Genes: bin15.fa_assembly.RAST.CDS.1627, bin15.fa_assembly.RAST.CDS.1627_mRNA, bin15.fa_assembly.RAST.CDS.25, bin15.fa_assembly.RAST.CDS.25_mRNA, bin15.fa_assembly.RAST.CDS.1597, bin15.fa_assembly.RAST.CDS.1597_mRNA, bin15.fa_assembly.RAST.CDS.149_mRNA, bin15.fa_assembly.RAST.CDS.149, bin15.fa_assembly.RAST.CDS.371_mRNA, bin15.fa_assembly.RAST.CDS.371